1807500.0 (lanl/friendlyNets): Sulfur metabolism
Organism: Branchiibius sp. NY16-3462-2
4 reactions and 5 genes.
The model file names no subsystems; reactions are grouped by the subsystem or pathway that their identifiers have in BiGG, VMH, KEGG or MetaCyc, so a group may be only a fragment of its pathway.

1. thiosulfate:cyanide sulfurtranserase (rxn01416_c0), EC 2.8.1.1
   HCN + H2S2O3 ⇌ Thiocyanate + H+ + Sulfite  (cytosol)
   Genes: KYH43851.1

2. adenosine 3',5'-bisphosphate,sulfite:oxidized-thioredoxin oxidoreductase (3'-phosphoadenosine-5'-phosphosulfate -forming) (rxn05239_c0), EC 1.8.4.8
   3-phosphoadenylylsulfate + trdrd → Adenosine 3-5-bisphosphate + H+ + Sulfite + trdox  (cytosol)
   Genes: KYH42866.1 or KYH44177.1 or KYH43359.1

3. FMNH2-dependent monooxygenase (methanesulfonate) (rxn08468_c0), EC 1.14.14.34
   methanesulfonate + O2 + FMNH2 → H2O + FMN + Formaldehyde + H+ + Sulfite  (cytosol)
   Genes: KYH45699.1

4. hydrogen-sulfide:flavocytochrome c oxidoreductase (rxn16341_c0), EC 1.8.2.3
   2 Cytochrome c3+ + H2S → H+ + S + 2 Cytochrome c2+  (cytosol)

Genes: KYH43851.1, KYH42866.1, KYH44177.1, KYH43359.1, KYH45699.1